One subsystem of Model Exported from COBRA Toolbox (emilpaulitz/PCM), a genome-scale metabolic model of Arabidopsis thaliana: 20 reactions and 48 genes.

reaction | equation | compartment | EC | gene rule | PMID
1-deoxy-D-xylulose-5-phosphate_isomeroreductase | NADP+ + 2-C-Methyl-D-erythritol_4-phosphate ⇌ NADPH + H+, proton + 1-Deoxy-D-xylulose_5-phosphate | chloroplast | 1.1.1.267 | LOC117904933 or LOC117905066 or lcl_NC_048447.1_prot_XP_034673646.1_456 or lcl_NC_048447.1_prot_XP_034673835.1_447 | -
geranylgeranyl reductase | 3 NADPH + 3 H+, proton + Geranylgeranyl_diphosphate → 3 NADP+ + [PR010401] Phytyl_diphosphate | chloroplast | 1.3.1.83 | lcl_NC_048447.1_prot_XP_034673144.1_779 | -
isopentenyl-diphosphate:ferredoxin oxidoreductase | 2 H+, proton + 2 Reduced ferredoxin + [PR0101] 1-Hydroxy-2-methyl-2-butenyl_4-diphosphate → H2O, water + [PR0101] Isopentenyl_diphosphate + 2 Oxidized ferredoxin | chloroplast | 1.17.7.4 | LOC117911343 | -
isopentenyl-diphosphate Delta3-Delta2-isomerase | [PR0101] Isopentenyl_diphosphate ⇌ Dimethylallyl_diphosphate | chloroplast | 5.3.3.2 | LOC117912728 or lcl_NC_048434.1_prot_XP_034683310.1_1341 | -
dimethylallyltranstransferase_d0 | [PR0101] Isopentenyl_diphosphate + Dimethylallyl_diphosphate → Diphosphate, Pyrophosphate + Geranyl_diphosphate | chloroplast | 2.5.1.1 | - | -
2-C-methyl-D-erythritol 4-phosphate cytidylyltransferase | Cytidine triphosphate + H+, proton + 2-C-Methyl-D-erythritol_4-phosphate ⇌ Diphosphate, Pyrophosphate + 4-Cytidine_5-diphospho-2-C-methyl-D-erythritol | chloroplast | 2.7.7.60 | LOC117926138 | -
geranylgeranyl pyrophosphate synthetase d0 | [PR0101] Isopentenyl_diphosphate + [PR010301] trans_trans-Farnesyl_diphosphate ⇌ Diphosphate, Pyrophosphate + Geranylgeranyl_diphosphate | chloroplast | 2.5.1.29 | SPS2 or lcl_NC_048449.1_prot_XP_034678760.1_9 or lcl_NC_048449.1_prot_XP_034678761.1_10 or lcl_NC_048449.1_prot_XP_034678762.1_11 or AT2G18620 or AT3G14510 or AT3G14530 or GGPS3 or AT3G29430 or AT3G32040 or GGPS1 or (GGR and GGPS1) | -
geranylgeranyl-diphosphate:isopentenyl-diphosphate transtransferase | 3 H+, proton + [PR0101] Isopentenyl_diphosphate + Geranylgeranyl_diphosphate → Diphosphate, Pyrophosphate + all-trans-Pentaprenyl diphosphate | chloroplast | 2.5.1.81 | A0A0U3BRC5 | -
geranylgeranyl-diphosphate:isopentenyl-diphosphate transferase (adding 2 isopentenyl units) | 3 H+, proton + 2 [PR0101] Isopentenyl_diphosphate + Geranylgeranyl_diphosphate → 2 Diphosphate, Pyrophosphate + all-trans-Hexaprenyl diphosphate | chloroplast | 2.5.1.82 | GRMZM2G112728_T05.CDS or GRMZM2G163809_T05.CDS or GRMZM2G112728_T03.CDS or GRMZM2G115077_T01.CDS or GRMZM2G112728_T01.CDS or GRMZM2G163809_T03.CDS or GRMZM2G163809_T06.CDS or GRMZM2G112728_T06.CDS or GRMZM2G112728_T04.CDS or GRMZM2G163809_T04.CDS or GRMZM2G112728_T02.CDS or GRMZM2G163809_T01.CDS or GRMZM2G163809_T02.CDS | -
CDP-ME_kinase | Adenosine 5-triphosphate + 4-Cytidine_5-diphospho-2-C-methyl-D-erythritol → Adenosine 5-diphosphate + H+, proton + 2-Phospho-4-cytidine_5-diphospho-2-C-methyl-D-erythritol | chloroplast | 2.7.1.148 | LOC117916071 | -
dimethylallyl diphosphate:ferredoxin oxidoreductase | 2 H+, proton + 2 Reduced ferredoxin + [PR0101] 1-Hydroxy-2-methyl-2-butenyl_4-diphosphate → H2O, water + 2 Oxidized ferredoxin + Dimethylallyl_diphosphate | chloroplast | 1.17.7.4 | LOC117911343 | -
dimethylallyl-diphosphate diphosphate-lyase (isoprene-forming) | Dimethylallyl_diphosphate → Diphosphate, Pyrophosphate + Isoprene | chloroplast | 4.2.3.27 | Q50L36 | -
1-deoxy-D-xylulose-5-phosphate_synthase | Pyruvate + H+, proton + Glyceraldehyde 3-phosphate → CO2, carbon dioxide + 1-Deoxy-D-xylulose_5-phosphate | chloroplast | 2.2.1.7 | LOC117914961 or LOC117917406 or LOC117925298 or LOC117925299 or LOC117925629 or lcl_NC_048435.1_prot_XP_034686383.1_517 | -
(E)-4-hydroxy-3-methylbut-2-enyl-diphosphate synthase | H+, proton + 2 Reduced ferredoxin + 2-C-Methyl-D-erythritol 2 4-cyclodiphosphate → H2O, water + 2 Oxidized ferredoxin + [PR0101] 1-Hydroxy-2-methyl-2-butenyl_4-diphosphate | chloroplast | 1.17.7.1 | lcl_NC_048436.1_prot_XP_034688253.1_1580 | -
geranyl-diphosphate:isopentenyl-diphosphate transtransferase (adding 7 isopentenyl units) | 3 H+, proton + 7 [PR0101] Isopentenyl_diphosphate + Geranyl_diphosphate → 7 Diphosphate, Pyrophosphate + all-trans-Nonaprenyl diphosphate | chloroplast | 2.5.1.84 | Os05g0582300 or Os12g0271700 | -
(2E,6E)-farnesyl-diphosphate:isopentenyl-diphosphate farnesyltranstransferase (adding 3 isopentenyl units) | 3 H+, proton + 3 [PR0101] Isopentenyl_diphosphate + [PR010301] trans_trans-Farnesyl_diphosphate → 3 Diphosphate, Pyrophosphate + all-trans-Hexaprenyl diphosphate | chloroplast | 2.5.1.83 | GRMZM2G112728_T05.CDS or GRMZM2G163809_T05.CDS or GRMZM2G112728_T03.CDS or GRMZM2G115077_T01.CDS or GRMZM2G112728_T01.CDS or GRMZM2G163809_T03.CDS or GRMZM2G163809_T06.CDS or GRMZM2G112728_T06.CDS or GRMZM2G112728_T04.CDS or GRMZM2G163809_T04.CDS or GRMZM2G112728_T02.CDS or GRMZM2G163809_T01.CDS or GRMZM2G163809_T02.CDS | -
(2E,6E)-farnesyl-diphosphate:isopentenyl-diphosphate farnesyltranstransferase (adding 4 isopentenyl units) | 3 H+, proton + 4 [PR0101] Isopentenyl_diphosphate + [PR010301] trans_trans-Farnesyl_diphosphate → 4 Diphosphate, Pyrophosphate + all-trans-Heptaprenyl diphosphate | chloroplast | 2.5.1.30 | GRMZM2G112728_T05.CDS or GRMZM2G163809_T05.CDS or GRMZM2G112728_T03.CDS or GRMZM2G115077_T01.CDS or GRMZM2G112728_T01.CDS or GRMZM2G163809_T03.CDS or GRMZM2G163809_T06.CDS or GRMZM2G112728_T06.CDS or GRMZM2G112728_T04.CDS or GRMZM2G163809_T04.CDS or GRMZM2G112728_T02.CDS or GRMZM2G163809_T01.CDS or GRMZM2G163809_T02.CDS | -
(2E,6E)-farnesyl-diphosphate:isopentenyl-diphosphate farnesyltranstransferase (adding 5 isopentenyl units) | 3 H+, proton + 5 [PR0101] Isopentenyl_diphosphate + [PR010301] trans_trans-Farnesyl_diphosphate → 5 Diphosphate, Pyrophosphate + all-trans-Octaprenyl diphosphate | chloroplast | 2.5.1.90 | GRMZM2G112728_T05.CDS or GRMZM2G163809_T05.CDS or GRMZM2G112728_T03.CDS or GRMZM2G115077_T01.CDS or GRMZM2G112728_T01.CDS or GRMZM2G163809_T03.CDS or GRMZM2G163809_T06.CDS or GRMZM2G112728_T06.CDS or GRMZM2G112728_T04.CDS or GRMZM2G163809_T04.CDS or GRMZM2G112728_T02.CDS or GRMZM2G163809_T01.CDS or GRMZM2G163809_T02.CDS | -
2-Phospho-4-(cytidine 5'-diphospho)-2-C-methyl-D-erythritol CMP-lyase (cyclizing) | 2-Phospho-4-cytidine_5-diphospho-2-C-methyl-D-erythritol → Cytidine 5-monophosphate + 2-C-Methyl-D-erythritol 2 4-cyclodiphosphate | chloroplast | 4.6.1.12 | LOC117932334 or lcl_NC_048432.1_prot_XP_034709441.1_1409 | -
(2E,6E)-farnesyl diphosphate synthase | [PR0101] Isopentenyl_diphosphate + Geranyl_diphosphate → Diphosphate, Pyrophosphate + [PR010301] trans_trans-Farnesyl_diphosphate | chloroplast | 2.5.1.10 | - | -

Genes: LOC117912728, lcl_NC_048434.1_prot_XP_034683310.1_1341, lcl_NC_048447.1_prot_XP_034673144.1_779, LOC117932334, lcl_NC_048432.1_prot_XP_034709441.1_1409, LOC117911343, LOC117914961, LOC117917406, LOC117925298, LOC117925299, LOC117925629, lcl_NC_048435.1_prot_XP_034686383.1_517, LOC117904933, LOC117905066, lcl_NC_048447.1_prot_XP_034673646.1_456, lcl_NC_048447.1_prot_XP_034673835.1_447, LOC117926138, LOC117916071, lcl_NC_048436.1_prot_XP_034688253.1_1580, SPS2, lcl_NC_048449.1_prot_XP_034678760.1_9, lcl_NC_048449.1_prot_XP_034678761.1_10, lcl_NC_048449.1_prot_XP_034678762.1_11, AT2G18620, AT3G14510, AT3G14530, GGPS3, AT3G29430, AT3G32040, GGPS1, GGR, A0A0U3BRC5, Os05g0582300, Os12g0271700, Q50L36, GRMZM2G112728_T05.CDS, GRMZM2G163809_T05.CDS, GRMZM2G112728_T03.CDS, GRMZM2G115077_T01.CDS, GRMZM2G112728_T01.CDS, GRMZM2G163809_T03.CDS, GRMZM2G163809_T06.CDS, GRMZM2G112728_T06.CDS, GRMZM2G112728_T04.CDS, GRMZM2G163809_T04.CDS, GRMZM2G112728_T02.CDS, GRMZM2G163809_T01.CDS, GRMZM2G163809_T02.CDS

Subsystem: terpenoid backbone biosynthesis